Skeletal Muscle ['T1(81398)'] (ACabbia/tissueModels-distance): N-Glycan biosynthesis
Organism: an organism or community that the file does not name
48 reactions and 18 genes.
The model file names no subsystems; reactions are grouped by the subsystem or pathway that their identifiers have in BiGG, VMH, KEGG or MetaCyc, so a group may be only a fragment of its pathway.

reaction | equation | compartment | EC | gene rule | PMID
BDMT_U: GDPmannose:chitobiosyldiphosphodolichol beta-D-mannosyltransferase (uterus) | N,N'-diacetylchitobiosyldiphosphodolichol + GDP-alpha-D-mannose(2-) → GDP(3-) + H+ + beta-D-mannosyldiacetylchitobiosyldiphosphodolichol | cytoplasm | - | - | -
G13MT_U: Glycolipid 1,3-alpha-D-mannosyltransferase (uterus) | GDP-alpha-D-mannose(2-) + beta-D-mannosyldiacetylchitobiosyldiphosphodolichol → GDP(3-) + H+ + alpha-D-mannosyl-beta-D-mannosyldiacetylchitobiosyldiphosphodolichol | cytoplasm | - | - | -
G16MT_U: Glycolipid 1,6-alpha-D-mannosyltransferase (uterus) | GDP-alpha-D-mannose(2-) + alpha-D-mannosyl-beta-D-mannosyldiacetylchitobiosyldiphosphodolichol → GDP(3-) + H+ + (alpha-D-mannosyl)2-beta-D-mannosyldiacetylchitobiosyldiphosphodolichol | cytoplasm | - | - | -
G12MT1_U: Glycolipid 1,2-alpha-D-mannosyltransferase (uterus) | GDP-alpha-D-mannose(2-) + (alpha-D-mannosyl)2-beta-D-mannosyldiacetylchitobiosyldiphosphodolichol → GDP(3-) + H+ + (alpha-D-mannosyl)(3)-beta-D-mannosyldiacetylchitobiosyldiphosphodolichol | cytoplasm | - | - | -
G12MT2_U: Glycolipid 1,2-alpha-D-mannosyltransferase (uterus) | GDP-alpha-D-mannose(2-) + (alpha-D-mannosyl)(3)-beta-D-mannosyldiacetylchitobiosyldiphosphodolichol → GDP(3-) + H+ + (alpha-D-mannosyl)(4)-beta-D-mannosyldiacetylchitobiosyldiphosphodolichol | cytoplasm | - | - | -
M4MPDOL_Uter: m4mpdol flippase | (alpha-D-mannosyl)(4)-beta-D-mannosyldiacetylchitobiosyldiphosphodolichol [cytoplasm] → (alpha-D-mannosyl)(4)-beta-D-mannosyldiacetylchitobiosyldiphosphodolichol [endoplasmic reticulum] | several | - | - | -
DOLPMT1_Uer: dolichyl-phosphate-mannose-glycolipid alpha-mannosyltransferase (uterus) | dolichyl D-mannosyl phosphate + (alpha-D-mannosyl)(4)-beta-D-mannosyldiacetylchitobiosyldiphosphodolichol → dolichyl phosphate(2-) + 2 H+ + (alpha-D-mannosyl)(5)-beta-D-mannosyldiacetylchitobiosyldiphosphodolichol | endoplasmic reticulum | - | - | -
DOLP_Uter: dolichol phosphate flippase (uterus) | dolichyl phosphate(2-) [endoplasmic reticulum] → dolichyl phosphate(2-) [cytoplasm] | several | - | - | -
DOLPMT_U: Dolichyl-phosphate D-mannosyltransferase (uterus) | dolichyl phosphate(2-) + GDP-alpha-D-mannose(2-) + H+ → dolichyl D-mannosyl phosphate + GDP(3-) | cytoplasm | - | - | -
DOLMANP_Lter: dolichol-phosphate mannose flippase (liver) | dolichyl D-mannosyl phosphate [cytoplasm] → dolichyl D-mannosyl phosphate [endoplasmic reticulum] | several | - | - | -
DOLPMT2_Uer: dolichyl-phosphate-mannose-glycolipid alpha-mannosyltransferase (uterus) | dolichyl D-mannosyl phosphate + (alpha-D-mannosyl)(5)-beta-D-mannosyldiacetylchitobiosyldiphosphodolichol → dolichyl phosphate(2-) + 2 H+ + (alpha-D-mannosyl)(6)-beta-D-mannosyldiacetylchitobiosyldiphosphodolichol | endoplasmic reticulum | - | - | -
DOLPMT3_Uer: dolichyl-phosphate-mannose-glycolipid alpha-mannosyltransferase (uterus) | dolichyl D-mannosyl phosphate + (alpha-D-mannosyl)(6)-beta-D-mannosyldiacetylchitobiosyldiphosphodolichol → dolichyl phosphate(2-) + 2 H+ + (alpha-D-mannosyl)(7)-beta-D-mannosyldiacetylchitobiosyldiphosphodolichol | endoplasmic reticulum | - | - | -
DOLPMT4_Uer: dolichyl-phosphate-mannose-glycolipid alpha-mannosyltransferase (uterus) | dolichyl D-mannosyl phosphate + (alpha-D-mannosyl)(7)-beta-D-mannosyldiacetylchitobiosyldiphosphodolichol → dolichyl phosphate(2-) + 2 H+ + (alpha-D-mannosyl)(8)-beta-D-mannosyldiacetylchitobiosyldiphosphodolichol | endoplasmic reticulum | - | - | -
DOLPGT1_Uer: dolichyl-phosphate-glucose-glycolipid alpha-glucosyltransferase (uterus) | dolichyl beta-D-glucosyl phosphate + (alpha-D-mannosyl)(8)-beta-D-mannosyldiacetylchitobiosyldiphosphodolichol → dolichyl phosphate(2-) + alpha-D-Glucosyl-(alpha-D-mannosyl)8-beta-D-mannosyl-diacetylchitobiosyldiphosphodolichol + 2 H+ | endoplasmic reticulum | - | - | -
DOLPGT2_Uer: dolichyl-phosphate-glucose-glycolipid alpha-glucosyltransferase (uterus) | dolichyl beta-D-glucosyl phosphate + alpha-D-Glucosyl-(alpha-D-mannosyl)8-beta-D-mannosyl-diacetylchitobiosyldiphosphodolichol → dolichyl phosphate(2-) + (alpha-D-Glucosyl)2-(alpha-D-mannosyl)8-beta-D-mannosyl-diacetylchitobiosyldiphosphodolichol + 2 H+ | endoplasmic reticulum | - | - | -
DOLPGT3_Uer: dolichyl-phosphate-glucose-glycolipid alpha-glucosyltransferase (uterus) | dolichyl beta-D-glucosyl phosphate + (alpha-D-Glucosyl)2-(alpha-D-mannosyl)8-beta-D-mannosyl-diacetylchitobiosyldiphosphodolichol → dolichyl phosphate(2-) + (alpha-D-Glucosyl)3-(alpha-D-mannosyl)8-beta-D-mannosyl-diacetylchitobiosyldiphosphodolichol + 2 H+ | endoplasmic reticulum | - | - | -
DOLASNT_Uer: Dolichyl-diphosphooligosaccharide:protein-L-asparagine oligopolysaccharidotransferase (uterus) | protein-linked asparagine residue (N-glycosylation site) + (alpha-D-Glucosyl)3-(alpha-D-mannosyl)8-beta-D-mannosyl-diacetylchitobiosyldiphosphodolichol → dolichyl diphosphate + (alpha-D-Glucosyl)3-(alpha-D-mannosyl)8-beta-D-mannosyl-diacetylchitobiosyl-L-asparagine (protein) | endoplasmic reticulum | - | - | -
DOLDPP_Uer: Dolichyl-diphosphate phosphohydrolase, human (uterus) | dolichyl diphosphate + H2O → dolichyl phosphate(2-) + 4 H+ + phosphate | endoplasmic reticulum | - | - | -
MG1er: mannosyl-oligosaccharide glucosidase, endoplasmic reticulum | (alpha-D-Glucosyl)3-(alpha-D-mannosyl)8-beta-D-mannosyl-diacetylchitobiosyl-L-asparagine (protein) + H2O → (alpha-D-Glucosyl)2-(alpha-D-mannosyl)8-beta-D-mannosyl-diacetylchitobiosyl-L-asparagine (protein) + D-glucopyranose | endoplasmic reticulum | - | HGNC:24862 | -
MG2er: mannosyl-oligosaccharide glucosidase, endoplasmic reticulum | (alpha-D-Glucosyl)2-(alpha-D-mannosyl)8-beta-D-mannosyl-diacetylchitobiosyl-L-asparagine (protein) + H2O → (alpha-D-Glucosyl)-(alpha-D-mannosyl)8-beta-D-mannosyl-diacetylchitobiosyl-L-asparagine (protein) + D-glucopyranose | endoplasmic reticulum | - | HGNC:4138 and HGNC:941 | -
MG3er: mannosyl-oligosaccharide glucosidase, endoplasmic reticulum | (alpha-D-Glucosyl)-(alpha-D-mannosyl)8-beta-D-mannosyl-diacetylchitobiosyl-L-asparagine (protein) + H2O → D-glucopyranose + (alpha-D-mannosyl)8-beta-D-mannosyl-diacetylchitobiosyl-L-asparagine (protein) | endoplasmic reticulum | - | HGNC:4138 and HGNC:941 | -
MM8Ber: mannosyl-oligosaccharide 1,2-alpha-mannosidase, endoplasmic reticulum | H2O + (alpha-D-mannosyl)8-beta-D-mannosyl-diacetylchitobiosyl-L-asparagine (protein) → (alpha-D-mannosyl)7-beta-D-mannosyl-diacetylchitobiosyl-L-asparagine, isoform B (protein) + D-mannose | endoplasmic reticulum | - | HGNC:6823 | -
M7MASNBterg: m7masnB transport from endoplasmic reticulum to Golgi apparatus | (alpha-D-mannosyl)7-beta-D-mannosyl-diacetylchitobiosyl-L-asparagine, isoform B (protein) [endoplasmic reticulum] → (alpha-D-mannosyl)7-beta-D-mannosyl-diacetylchitobiosyl-L-asparagine, isoform B (protein) [Golgi apparatus] | several | - | - | -
MM7B1g: mannosyl-oligosaccharide 1,2-alpha-mannosidase, Golgi apparatus | H2O + (alpha-D-mannosyl)7-beta-D-mannosyl-diacetylchitobiosyl-L-asparagine, isoform B (protein) → (alpha-D-mannosyl)6-beta-D-mannosyl-diacetylchitobiosyl-L-asparagine (protein) + D-mannose | Golgi apparatus | - | HGNC:19080 or HGNC:6821 or HGNC:6822 | -
MM6B1ag: mannosyl-oligosaccharide 1,2-alpha-mannosidase, Golgi apparatus | H2O + (alpha-D-mannosyl)6-beta-D-mannosyl-diacetylchitobiosyl-L-asparagine (protein) → (alpha-D-mannosyl)5-beta-D-mannosyl-diacetylchitobiosyl-L-asparagine (protein) + D-mannose | Golgi apparatus | - | HGNC:19080 or HGNC:6821 or HGNC:6822 | -
MM5bg: mannosyl-oligosaccharide 1,2-alpha-mannosidase, Golgi apparatus | H2O + (alpha-D-mannosyl)5-beta-D-mannosyl-diacetylchitobiosyl-L-asparagine (protein) → (alpha-D-mannosyl)4-beta-D-mannosyl-diacetylchitobiosyl-L-asparagine (protein) + D-mannose | Golgi apparatus | - | HGNC:19080 or HGNC:6821 or HGNC:6822 | -
M13N2Tg: alpha-1,3-mannosyl-glycoprotein 2-beta-N-acetylglucosaminyltransferase | (alpha-D-mannosyl)4-beta-D-mannosyl-diacetylchitobiosyl-L-asparagine (protein) + UDP-N-acetyl-alpha-D-glucosamine(2-) → H+ + (N-acetyl-D-glucosaminyl-(alpha-D-mannosyl)4-beta-D-mannosyl-diacetylchitobiosyl)-L-asparagine (protein) + UDP(3-) | Golgi apparatus | - | HGNC:7044 | -
M1316Mg: mannosyl-oligosaccharide 1,3-1,6-alpha-mannosidase | 2 H2O + (N-acetyl-D-glucosaminyl-(alpha-D-mannosyl)4-beta-D-mannosyl-diacetylchitobiosyl)-L-asparagine (protein) → 2 D-mannose + (N-acetyl-D-glucosaminyl-(alpha-D-mannosyl)2-beta-D-mannosyl-diacetylchitobiosyl)-L-asparagine (protein) | Golgi apparatus | - | HGNC:6824 or HGNC:6825 | -
M16NTg: alpha-1,6-mannosyl-glycoprotein 2-beta-N-acetylglucosaminyltransferase | (N-acetyl-D-glucosaminyl-(alpha-D-mannosyl)2-beta-D-mannosyl-diacetylchitobiosyl)-L-asparagine (protein) + UDP-N-acetyl-alpha-D-glucosamine(2-) → H+ + ((N-acetyl-D-glucosaminyl)2-(alpha-D-mannosyl)2-beta-D-mannosyl-diacetylchitobiosyl)-L-asparagine (protein) + UDP(3-) | Golgi apparatus | - | HGNC:7045 | -
F6Tg: glycoprotein 6-alpha-L-fucosyltransferase | GDP-L-fucose(2-) + H2O + ((N-acetyl-D-glucosaminyl)2-(alpha-D-mannosyl)2-beta-D-mannosyl-diacetylchitobiosyl)-L-asparagine (protein) → N(4)-{N-acetyl-beta-D-glucosaminyl-(1->2)-alpha-D-mannosyl-(1->3)-[N-acetyl-beta-D-glucosaminyl-(1->2)-alpha-D-mannosyl-(1->6)]-beta-D-mannosyl-(1->4)-N-acetyl-beta-D-glucosaminyl-(1->4)-[alpha-L-fucosyl-(1->6)]-N-acetyl-beta-D-glucosaminyl}-L-asparagine + GDP(3-) + H+ | Golgi apparatus | - | HGNC:4019 | -
G14Tg: beta-N-acetylglucosaminylglycopeptide beta-1,4-galactosyltransferase | N(4)-{N-acetyl-beta-D-glucosaminyl-(1->2)-alpha-D-mannosyl-(1->3)-[N-acetyl-beta-D-glucosaminyl-(1->2)-alpha-D-mannosyl-(1->6)]-beta-D-mannosyl-(1->4)-N-acetyl-beta-D-glucosaminyl-(1->4)-[alpha-L-fucosyl-(1->6)]-N-acetyl-beta-D-glucosaminyl}-L-asparagine + 2 UDP-D-galactose(2-) → H2O + 2 H+ + {[galactosyl-(1,4)-N-Acetyl-glucosaminyl-(1,2)-mannosyl-(1,3)-],[N-acetyl-glucosaminyl-(1,2)-mannosyl-(1,6)-]mannosyl-(1,4)-N-acetyl-glucosaminyl-(1,4)-[fucosyl-(1,6)]-N-acetyl-glucosaminyl}asparagine + 2 UDP(3-) | Golgi apparatus | - | HGNC:924 or HGNC:925 or HGNC:926 or HGNC:928 | -
S26Tg: beta-galactoside alpha-2,6-sialyltransferase | 2 CMP-N-acetyl-beta-neuraminate(2-) + {[galactosyl-(1,4)-N-Acetyl-glucosaminyl-(1,2)-mannosyl-(1,3)-],[N-acetyl-glucosaminyl-(1,2)-mannosyl-(1,6)-]mannosyl-(1,4)-N-acetyl-glucosaminyl-(1,4)-[fucosyl-(1,6)]-N-acetyl-glucosaminyl}asparagine → 2 CMP(2-) + 2 H+ + PA6 | Golgi apparatus | - | HGNC:10860 | -
M14NTg: beta-1,4-mannosyl-glycoprotein 4-beta-N-acetylglucosaminyltransferase | ((N-acetyl-D-glucosaminyl)2-(alpha-D-mannosyl)2-beta-D-mannosyl-diacetylchitobiosyl)-L-asparagine (protein) + UDP-N-acetyl-alpha-D-glucosamine(2-) → H+ + N-Acetyl-beta-D-glucosaminyl-1,2-alpha-D-mannosyl-1,3-(N-acetyl-beta-D-glucosaminyl-1,2-alpha-D-mannosyl-1,6)-(N-acetyl-beta-D-glucosaminyl-1,4)-beta-D-mannosyl-1,4-N-acetyl-beta-D-glucosaminyl-R + UDP(3-) | Golgi apparatus | - | HGNC:7046 | -
MM7B2g: mannosyl-oligosaccharide 1,2-alpha-mannosidase, Golgi apparatus | H2O + (alpha-D-mannosyl)7-beta-D-mannosyl-diacetylchitobiosyl-L-asparagine, isoform B (protein) → (alpha-D-mannosyl)6-beta-D-mannosyl-diacetylchitobiosyl-L-asparagine (protein) + D-mannose | Golgi apparatus | - | HGNC:19080 or HGNC:6821 or HGNC:6822 | -
MM6B2g: mannosyl-oligosaccharide 1,2-alpha-mannosidase, Golgi apparatus | H2O + (alpha-D-mannosyl)6-beta-D-mannosyl-diacetylchitobiosyl-L-asparagine (protein) → (alpha-D-mannosyl)5-beta-D-mannosyl-diacetylchitobiosyl-L-asparagine (protein) + D-mannose | Golgi apparatus | - | HGNC:19080 or HGNC:6821 or HGNC:6822 | -
MM5cg: mannosyl-oligosaccharide 1,2-alpha-mannosidase, Golgi apparatus | H2O + (alpha-D-mannosyl)5-beta-D-mannosyl-diacetylchitobiosyl-L-asparagine (protein) → (alpha-D-mannosyl)4-beta-D-mannosyl-diacetylchitobiosyl-L-asparagine (protein) + D-mannose | Golgi apparatus | - | HGNC:19080 or HGNC:6821 or HGNC:6822 | -
M8MASNterg: m8masn transport from ER to Golgi apparatus | (alpha-D-mannosyl)8-beta-D-mannosyl-diacetylchitobiosyl-L-asparagine (protein) [endoplasmic reticulum] → (alpha-D-mannosyl)8-beta-D-mannosyl-diacetylchitobiosyl-L-asparagine (protein) [Golgi apparatus] | several | - | - | -
MM8Ag: mannosyl-oligosaccharide 1,2-alpha-mannosidase, Golgi apparatus | H2O + (alpha-D-mannosyl)8-beta-D-mannosyl-diacetylchitobiosyl-L-asparagine (protein) → (alpha-D-mannosyl)7-beta-D-mannosyl-diacetylchitobiosyl-L-asparagine, isoform A (protein) + D-mannose | Golgi apparatus | - | HGNC:19080 or HGNC:6821 or HGNC:6822 | -
MM7Ag: mannosyl-oligosaccharide 1,2-alpha-mannosidase, Golgi apparatus | H2O + (alpha-D-mannosyl)7-beta-D-mannosyl-diacetylchitobiosyl-L-asparagine, isoform A (protein) → (alpha-D-mannosyl)6-beta-D-mannosyl-diacetylchitobiosyl-L-asparagine (protein) + D-mannose | Golgi apparatus | - | HGNC:19080 | -
MM6ag: mannosyl-oligosaccharide 1,2-alpha-mannosidase, Golgi apparatus | H2O + (alpha-D-mannosyl)6-beta-D-mannosyl-diacetylchitobiosyl-L-asparagine (protein) → (alpha-D-mannosyl)5-beta-D-mannosyl-diacetylchitobiosyl-L-asparagine (protein) + D-mannose | Golgi apparatus | - | HGNC:19080 | -
MM5ag: mannosyl-oligosaccharide 1,2-alpha-mannosidase, Golgi apparatus | H2O + (alpha-D-mannosyl)5-beta-D-mannosyl-diacetylchitobiosyl-L-asparagine (protein) → (alpha-D-mannosyl)4-beta-D-mannosyl-diacetylchitobiosyl-L-asparagine (protein) + D-mannose | Golgi apparatus | - | HGNC:19080 or HGNC:6821 or HGNC:6822 | -
MM8Cg: mannosyl-oligosaccharide 1,2-alpha-mannosidase, Golgi apparatus | H2O + (alpha-D-mannosyl)8-beta-D-mannosyl-diacetylchitobiosyl-L-asparagine (protein) → (alpha-D-mannosyl)7-beta-D-mannosyl-diacetylchitobiosyl-L-asparagine, isoform C (protein) + D-mannose | Golgi apparatus | - | HGNC:19080 or HGNC:6821 or HGNC:6822 | -
MM7Cbg: mannosyl-oligosaccharide 1,2-alpha-mannosidase, Golgi apparatus | H2O + (alpha-D-mannosyl)7-beta-D-mannosyl-diacetylchitobiosyl-L-asparagine, isoform C (protein) → (alpha-D-mannosyl)6-beta-D-mannosyl-diacetylchitobiosyl-L-asparagine (protein) + D-mannose | Golgi apparatus | - | HGNC:19080 or HGNC:6821 or HGNC:6822 | -
MM6bg: mannosyl-oligosaccharide 1,2-alpha-mannosidase, Golgi apparatus | H2O + (alpha-D-mannosyl)6-beta-D-mannosyl-diacetylchitobiosyl-L-asparagine (protein) → (alpha-D-mannosyl)5-beta-D-mannosyl-diacetylchitobiosyl-L-asparagine (protein) + D-mannose | Golgi apparatus | - | HGNC:19080 or HGNC:6821 or HGNC:6822 | -
GLCNACPT_U: UDP-GlcNAc:dolichol-phosphate GlcNAc phosphotransferase (uterus) | dolichyl phosphate(2-) + 2 H+ + UDP-N-acetyl-alpha-D-glucosamine(2-) → N-acetyl-D-glucosaminyldiphosphodolichol + UMP(2-) | cytoplasm | - | - | -
GLCNACT_U: UDP-GlcNAc:N-acetyl-D-glucosaminyl diphosphodolichol N-acetyl-D-glucosaminyltransferase (uterus) | N-acetyl-D-glucosaminyldiphosphodolichol + UDP-N-acetyl-alpha-D-glucosamine(2-) → N,N'-diacetylchitobiosyldiphosphodolichol + H+ + UDP(3-) | cytoplasm | - | - | -
UDPDOLPT_U: UDPglucose:dolichyl-phosphate beta-D-glucosyltransferase (uterus) | dolichyl phosphate(2-) + H+ + UDP-D-glucose(2-) → dolichyl beta-D-glucosyl phosphate + UDP(3-) | cytoplasm | - | - | -
DOLGLCP_Lter: Dolichyl beta-D-glucosyl phosphate flippase (liver) | dolichyl beta-D-glucosyl phosphate [cytoplasm] → dolichyl beta-D-glucosyl phosphate [endoplasmic reticulum] | several | - | - | -

Genes: HGNC:4019, HGNC:924, HGNC:925, HGNC:926, HGNC:928, HGNC:6824, HGNC:6825, HGNC:7044, HGNC:7046, HGNC:7045, HGNC:24862, HGNC:4138, HGNC:941, HGNC:19080, HGNC:6821, HGNC:6822, HGNC:6823, HGNC:10860